Cell wall biosynthesis in Enterobacter hormaechei YT2
Subsystem of AGORA 1.03 Enterobacter hormaechei YT2, a genome-scale metabolic model of Enterobacter hormaechei YT2. It holds 37 reactions and 23 genes.

1. R07384 (CDPEAS)
   CMP + 2 proton + Plasmenylethanolamine <=> 1-Alkenyl-2-acylglycerol + CDP-ethanolamine(1-)  (cytosol)
   Genes: g.25881.CDS.2545

2. Ethanolamine ammonia-lyase (ETHAAL), EC 4.3.1.7
   Ethanolamine => acetaldehyde + Ammonium  (cytosol)
   Genes: g.25881.CDS.3448

3. Ethanolamine phosphorylase (ETHAP)
   Ethanolamine + hydrogenphosphate => (2-Aminoethyl)phosphonate + Hydrogen peroxide  (cytosol)
   Genes: g.25881.CDS.3474 or g.25881.CDS.857

4. glucosamine-1-phosphate N-acetyltransferase (G1PACT), EC 2.3.1.157, 2.3.1.4
   Acetyl-CoA + D-Glucosamine 1-phosphate => N-Acetyl-D-glucosamine 1-phosphate + Coenzyme A + proton  (cytosol)
   Genes: 1259823.3.peg.3994

5. glutamine synthetase (uaaAgld) (GLNSP1), EC 6.3.1.2
   ATP + Ammonium + Undecaprenyl-diphospho-N-acetylmuramoyl-(N-acetylglucosamine)-L-alanyl-D-glutamyl-L-lysyl-D-alanyl-D-alanine => ADP + proton + hydrogenphosphate + Undecaprenyl-diphospho-N-acetylmuramoyl-(N-acetylglucosamine)-L-alanyl-D-glutaminyl-L-lysyl-D-alanyl-D-alanine  (cytosol)
   Genes: g.25881.CDS.3977

6. 3-hydroxybutyryl-CoA dehydrogenase (HBCD)
   3-hydroxyadipyl-CoA + Nicotinamide adenine dinucleotide => 2 proton + Nicotinamide adenine dinucleotide - reduced + 3-Oxoadipyl-CoA  (cytosol)

7. Hexadecanoyl(palmitoyl)-glycerol-3-phosphate O-acyltransferase (HDG3PACT)
   Glycerol 3-phosphate + fa6coa,Iso-C16:0 CoA Isohexadecanoyl-CoA <=> 1-hexadecanoyl-sn-glycerol 3-phosphate + Coenzyme A  (cytosol)
   Genes: ((g.25881.CDS.2219)) or ((g.25881.CDS.3760) and (g.25881.CDS.555))

8. phosphoglucosamine mutase (PGAMT), EC 5.4.2.10
   D-Glucosamine 1-phosphate <=> D-Glucosamine 6-phosphate  (cytosol)
   Genes: 1259823.3.peg.3736

9. Stearoyl-glycerol-3-phosphate O-acyltransferase (SGAT)
   Glycerol 3-phosphate + Stearoyl-CoA (n-C18:0CoA) => 1-octadecanoyl-sn-glycerol 3-phosphate + Coenzyme A  (cytosol)
   Genes: ((g.25881.CDS.2219)) or ((g.25881.CDS.3760) and (g.25881.CDS.555))

10. Tetradecanoyl-CoA(myristoyl)-glycerol-3-phosphate O-acyltransferase (TDG3PACT)
   Glycerol 3-phosphate + Tetradecanoyl-CoA (n-C14:0CoA) <=> 1-tetradecanoyl-sn-glycerol 3-phosphate + Coenzyme A  (cytosol)
   Genes: ((g.25881.CDS.2219)) or ((g.25881.CDS.3760) and (g.25881.CDS.555))

11. dTDP-4-amino-4,6-dideoxy-D-glucose acetyltransferase (TDPADGAT), EC 2.3.1.210
   Acetyl-CoA + dTDP-4-amino-4,6-dideoxy-D-galactose => Coenzyme A + dTDP-4-acetamido-4,6-dideoxy-D-galactose + proton  (cytosol)
   Genes: g.25881.CDS.3892

12. DTDP-4-Dehydrorhamnose 3, 5-Epimerase (TDPDRE), EC 5.1.3.13
   dTDP-4-dehydro-6-deoxy-alpha-D-glucose(2-) => dTDP-4-dehydro-6-deoxy-L-mannose(2-)  (cytosol)
   Genes: unknown gene

13. myristoyl-lipoteichoic acid synthesis (n=24), linked, N-acetylglucosamine substituted (TECA5S140)
   Myristoyllipoteichoic acid (n=24), linked, unsubstituted + 24 UDP-N-acetyl-alpha-D-glucosamine(2-) <=> 24 proton + Myristoyllipoteichoic acid (n=24), linked, N-acetyl-D-glucosamine + 24 UDP  (cytosol)
   Genes: g.25881.CDS.3257

14. palmitoyl-lipoteichoic acid synthesis (n=24), linked, N-acetylglucosamine substituted (TECA5S160)
   Palmitoyllipoteichoic acid (n=24), linked, unsubstituted + 24 UDP-N-acetyl-alpha-D-glucosamine(2-) <=> 24 proton + Palmitoyllipoteichoic acid (n=24), linked, N-acetyl-D-glucosamine + 24 UDP  (cytosol)
   Genes: g.25881.CDS.3257

15. stearoyl-lipoteichoic acid synthesis (n=24), linked, N-acetylglucosamine substituted (TECA5S180)
   Stearoyllipoteichoic acid (n=24), linked, unsubstituted + 24 UDP-N-acetyl-alpha-D-glucosamine(2-) <=> 24 proton + Stearoyllipoteichoic acid (n=24), linked, N-acetyl-D-glucosamine + 24 UDP  (cytosol)
   Genes: g.25881.CDS.3257

16. anteisopentadecanoyl-lipoteichoic acid synthesis (n=24), linked, N-acetylglucosamine substituted (TECA5SAI15)
   Anteisopentadecanoyllipoteichoic acid (n=24), linked, unsubstituted + 24 UDP-N-acetyl-alpha-D-glucosamine(2-) <=> Anteisopentadecanoyllipoteichoic acid (n=24), linked, N-acetyl-D-glucosamine + 24 proton + 24 UDP  (cytosol)
   Genes: g.25881.CDS.3257

17. anteisoheptadecanoyl-lipoteichoic acid synthesis (n=24), linked, N-acetylglucosamine substituted (TECA5SAI17)
   Anteisoheptadecanoyllipoteichoic acid (n=24), linked, unsubstituted + 24 UDP-N-acetyl-alpha-D-glucosamine(2-) <=> Anteisoheptadecanoyllipoteichoic acid (n=24), linked, N-acetyl-D-glucosamine + 24 proton + 24 UDP  (cytosol)
   Genes: g.25881.CDS.3257

18. isotetradecanoyl-lipoteichoic acid synthesis (n=24), linked, N-acetylglucosamine substituted (TECA5SI14)
   Isotetradecanoyllipoteichoic acid (n=24), linked, unsubstituted + 24 UDP-N-acetyl-alpha-D-glucosamine(2-) <=> 24 proton + Isotetradecanoyllipoteichoic acid (n=24), linked, N-acetyl-D-glucosamine + 24 UDP  (cytosol)
   Genes: g.25881.CDS.3257

19. isopentadecanoyl-lipoteichoic acid synthesis (n=24), linked, N-acetylglucosamine substituted (TECA5SI15)
   Isopentadecanoyllipoteichoic acid (n=24), linked, unsubstituted + 24 UDP-N-acetyl-alpha-D-glucosamine(2-) <=> 24 proton + Isopentadecanoyllipoteichoic acid (n=24), linked, N-acetyl-D-glucosamine + 24 UDP  (cytosol)
   Genes: g.25881.CDS.3257

20. isohexadecanoyl-lipoteichoic acid synthesis (n=24), linked, N-acetylglucosamine substituted (TECA5SI16)
   Isohexadecanoyllipoteichoic acid (n=24), linked, unsubstituted + 24 UDP-N-acetyl-alpha-D-glucosamine(2-) <=> 24 proton + Isohexadecanoyllipoteichoic acid (n=24), linked, N-acetyl-D-glucosamine + 24 UDP  (cytosol)
   Genes: g.25881.CDS.3257

21. isoheptadecanoyl-lipoteichoic acid synthesis (n=24), linked, N-acetylglucosamine substituted (TECA5SI17)
   Isoheptadecanoyllipoteichoic acid (n=24), linked, unsubstituted + 24 UDP-N-acetyl-alpha-D-glucosamine(2-) <=> 24 proton + Isoheptadecanoyllipoteichoic acid (n=24), linked, N-acetyl-D-glucosamine + 24 UDP  (cytosol)
   Genes: g.25881.CDS.3257

22. UDP-N-acetylenolpyruvoylglucosamine reductase (UAPGR), EC 1.3.1.98
   proton + Nicotinamide adenine dinucleotide phosphate - reduced + UDP-N-acetyl-3-O-(1-carboxyvinyl)-D-glucosamine => Nicotinamide adenine dinucleotide phosphate + UDP-N-acetylmuramate  (cytosol)
   Genes: g.25881.CDS.3819

23. UDP-N-acetylmuramoyl-L-alanine synthetase (UAMAS), EC 6.3.2.8
   L-alanine + ATP + UDP-N-acetylmuramate => ADP + proton + hydrogenphosphate + UDP-N-acetylmuramoyl-L-alanine  (cytosol)
   Genes: g.25881.CDS.2120

24. UDP-N-acetylmuramoyl-L-alanyl-D-glutamate synthetase (UAMAGS), EC 6.3.2.9
   ATP + D-Glutamate + UDP-N-acetylmuramoyl-L-alanine => ADP + proton + hydrogenphosphate + UDP-N-acetylmuramoyl-L-alanyl-D-glutamate  (cytosol)
   Genes: g.25881.CDS.2209

25. UDP-N-acetylmuramoyl-L-alanyl-D-glutamyl-meso-2,6-diaminopimelate synthetase (UAAGDS), EC 6.3.2.13
   meso-2,6-Diaminoheptanedioate + ATP + UDP-N-acetylmuramoyl-L-alanyl-D-glutamate => ADP + proton + hydrogenphosphate + UDP-N-acetylmuramoyl-L-alanyl-D-gamma-glutamyl-meso-2,6-diaminopimelate  (cytosol)
   Genes: g.25881.CDS.2161

26. UDP-N-acetylmuramoyl-L-alanyl-D-glutamyl-meso-2,6-diaminopimeloyl-D-alanyl-D-alanine synthetase (UGMDDS), EC 6.3.2.10
   D-Alanyl-D-alanine + ATP + UDP-N-acetylmuramoyl-L-alanyl-D-gamma-glutamyl-meso-2,6-diaminopimelate => ADP + proton + hydrogenphosphate + UDP-N-acetylmuramoyl-L-alanyl-D-glutamyl-meso-2,6-diaminopimeloyl-D-alanyl-D-alanine  (cytosol)
   Genes: g.25881.CDS.2105

27. phospho-N-acetylmuramoyl-pentapeptide-transferase (meso-2,6-diaminopimelate) (PAPPT3), EC 2.7.8.13
   Undecaprenyl phosphate + UDP-N-acetylmuramoyl-L-alanyl-D-glutamyl-meso-2,6-diaminopimeloyl-D-alanyl-D-alanine => Undecaprenyl-diphospho-N-acetylmuramoyl-L-alanyl-D-glutamyl-meso-2,6-diaminopimeloyl-D-alanyl-D-alanine + UMP  (cytosol)
   Genes: g.25881.CDS.2545

28. UDP-N-acetylglucosamine-N-acetylmuramyl-(pentapeptide)pyrophosphoryl-undecaprenol N-acetylglucosamine transferase (UAGPT3), EC 2.4.1.227
   UDP-N-acetyl-alpha-D-glucosamine(2-) + Undecaprenyl-diphospho-N-acetylmuramoyl-L-alanyl-D-glutamyl-meso-2,6-diaminopimeloyl-D-alanyl-D-alanine => proton + Undecaprenyl-diphospho-N-acetylmuramoyl-(N-acetylglucosamine)-L-ala-D-glu-meso-2,6-diaminopimeloyl-D-ala-D-ala + UDP  (cytosol)
   Genes: g.25881.CDS.2453

29. glutamine synthetase (uaagmda) (GLNSP3), EC 6.3.1.2
   ATP + Ammonium + Undecaprenyl-diphospho-N-acetylmuramoyl-(N-acetylglucosamine)-L-ala-D-glu-meso-2,6-diaminopimeloyl-D-ala-D-ala => ADP + proton + hydrogenphosphate + Undecaprenyl-diphospho-N-acetylmuramoyl-(N-acetylglucosamine)-L-alanyl-D-glutaminyl-meso-2,6-diaminopimeloyl-D-alanyl-D-alanine  (cytosol)
   Genes: g.25881.CDS.3977

30. Peptidoglycan subunit synthesis (PEPGLY)
   Peptidoglycan polymer (n-1 subunits) + proton + Undecaprenyl-diphospho-N-acetylmuramoyl-(N-acetylglucosamine)-L-ala-D-glu-meso-2,6-diaminopimeloyl-D-ala-D-ala => Peptidoglycan polymer (n subunits) + carbon dioxide + Undecaprenyl diphosphate  (cytosol)
   Genes: g.25881.CDS.3242 or g.25881.CDS.2623

31. undecaprenyl-diphosphatase (UDCPDP)
   Water + Undecaprenyl diphosphate => proton + hydrogenphosphate + Undecaprenyl phosphate  (cytosol)
   Genes: g.25881.CDS.163

32. UDP-N-acetylglucosamine:undecaprenylphosphate N-acetylglucosamine -1-phosphate transferase (ACGAMT)
   UDP-N-acetyl-alpha-D-glucosamine(2-) + Undecaprenyl phosphate => UMP + Undecaprenyl diphospho N-acetyl-glucosamine  (cytosol)
   Genes: g.25881.CDS.3257

33. phospho-N-acetylmuramoyl-pentapeptide-transferase (gamma-glutamate) (PAPPT2), EC 2.7.8.13
   UDP-N-acetylmuramoyl-L-alanyl-gamma-D-glutamyl-L-lysyl-D-alanyl-D-alanine + Undecaprenyl phosphate => Undecaprenyl-diphospho-N-acetylmuramoyl-L-alanyl-gamma-D-glutamyl-L-lysyl-D-alanyl-D-alanine + UMP  (cytosol)
   Genes: g.25881.CDS.2545

34. UDP-N-acetylglucosamine-N-acetylmuramyl-(pentapeptide)pyrophosphoryl-undecaprenol N-acetylglucosamine transferase (UAGPT2), EC 2.4.1.227
   Undecaprenyl-diphospho-N-acetylmuramoyl-L-alanyl-gamma-D-glutamyl-L-lysyl-D-alanyl-D-alanine + UDP-N-acetyl-alpha-D-glucosamine(2-) => proton + Undecaprenyl-diphospho-N-acetylmuramoyl-(N-acetylglucosamine)-L-alanyl-gamma-D-glutamyl-L-lysyl-D-alanyl-D-alanine + UDP  (cytosol)
   Genes: g.25881.CDS.2453

35. glutamine synthetase (uaaGgla) (GLNSP2), EC 6.3.1.2, 6.3.5.-
   ATP + Ammonium + Undecaprenyl-diphospho-N-acetylmuramoyl-(N-acetylglucosamine)-L-alanyl-gamma-D-glutamyl-L-lysyl-D-alanyl-D-alanine => ADP + proton + hydrogenphosphate + Undecaprenyl-diphospho-N-acetylmuramoyl-(N-acetylglucosamine)-L-alanyl-D-isoglutaminyl-L-lysyl-D-alanyl-D-alanine  (cytosol)
   Genes: g.25881.CDS.3977

36. Undecaprenyl diphosphate synthase (UDCPDPS), EC 2.5.1, 2.5.1.31, 2.5.1.
   Farnesyl diphosphate + 8 Isopentenyl diphosphate => 8 Diphosphate + Undecaprenyl diphosphate  (cytosol)
   Genes: g.25881.CDS.2672

37. URFGTT, EC 2.1.1.163, 2.1.1.201
   2-Octaprenyl-6-methoxy-1,4-benzoquinone + S-Adenosyl-L-methionine => 2-Octaprenyl-3-methyl-6-methoxy-1,4-benzoquinone + S-Adenosyl-L-homocysteine + proton  (cytosol)
   Genes: g.25881.CDS.2445